Reactions with no subsystem in an organism or community that the file does not name
Subsystem of panAtopobium_vaginae (korem-lab/pymgpipe), a genome-scale metabolic model of an organism or community that the file does not name. It holds 2 reactions.

- ADP [cytosol] + 4 proton [extracellular space] + hydrogenphosphate [cytosol] -> ATP [cytosol] + Water [cytosol] + 3 proton [cytosol]. ATP synthase (four protons for one ATP), no gene assigned.
- 0.0030965 10-Formyltetrahydrofolate + 0.0030965 2-Demethylmenaquinone 8 + 0.0030965 5-Methyltetrahydrofolate + 0.0030965 acyl carrier protein + 0.025011 Peptidoglycan polymer (n subunits) + 0.0030965 Adenosylcobalamin + 0.42793 L-alanine + 0.0030965 S-Adenosyl-L-methionine + 0.2467 L-arginine + 0.20083 L-asparagine + 0.20083 L-aspartate + 40.1102 ATP + 0.0030965 calcium(2+) + 0.0030965 Chloride + 0.010648 cardiolipin (tetraoctadecanoyl, n-C18:0) + 0.010648 cardiolipin (14-methyl-hexadecanoyl, anteiso-C17) + 0.010648 cardiolipin (15-methyl-hexadecanoyl, iso-C17) + 0.0030965 Coenzyme A + 0.0030965 Co2+ + 0.084104 CTP + 0.0030965 Cu2+ + 0.076147 L-cysteine + 0.01772 dATP + 0.014323 dCTP + 0.014323 dGTP + DNA replication + 0.01772 dTTP + 0.0030965 Flavin adenine dinucleotide oxidized + 0.0030965 Fe2+ + 0.0030965 Fe3+ + 0.21909 L-glutamine + 0.21909 L-glutamate + 0.50987 Glycine + 0.001806 glycerol teichoic acid (n=45), linked, unsubstituted + 0.001806 glycerol teichoic acid (n=45), linked, D-ala substituted + 0.001806 glycerol teichoic acid (n=45), linked, glucose substituted + 0.0030965 Reduced glutathione + 0.13541 GTP + 35.5403 Water + 0.079264 L-histidine + 0.2418 L-isoleucine + 0.0030965 potassium + 0.37539 L-leucine + 0.28544 L-lysine + 0.1278 L-methionine + 0.0030965 magnesium + 0.0030965 Mn2+ + 0.0030965 Menaquinone 8 + 0.0030965 Nicotinamide adenine dinucleotide + 0.0030965 Nicotinamide adenine dinucleotide phosphate + 0.010648 phosphatidylethanolamine (dioctadecanoyl, n-C18:0) + 0.010648 Phosphatidylethanolamine (14-methyl-hexadecanoyl, anteiso-C17) + 0.010648 Phosphatidylethanolamine (15-methyl-hexadecanoyl, iso-C17) + 0.010648 Phosphatidylglycerol (dioctadecanoyl, n-C18:0) + 0.010648 Phosphatidylglycerol (14-methyl-hexadecanoyl, anteiso-C17) + 0.010648 Phosphatidylglycerol (15-methyl-hexadecanoyl, iso-C17) + 0.15452 L-phenylalanine + 0.0030965 Protoheme + 0.18435 L-proline + Protein biosynthesis + 0.0030965 Putrescine + 0.0030965 Pyridoxal 5-phosphate + 0.0030965 Ubiquinone-8 + 0.0030965 Riboflavin + RNA transcription + 0.17946 L-serine + 0.0030965 Siroheme + 0.0030965 sulfate + 0.0030965 Spermidine + 0.001885 minor teichoic acid (acetylgalactosamine glucose phosphate, n=30) + 0.0030965 5,6,7,8-Tetrahydrofolate + 0.0030965 Thiamine diphosphate + 0.21107 L-threonine + 0.047202 L-tryptophan + 0.12068 L-tyrosine + 0.025011 Undecaprenyl diphosphate + 0.090832 UTP + 0.35223 L-valine + 0.0030965 Zinc -> 0.025011 Peptidoglycan polymer (n-1 subunits) + 40 ADP + 0.0030965 apoprotein + Produced biomass + 0.0030965 Cobinamide + 0.0030965 5,6-Dimethylbenzimidazole + 40 proton + 39.9969 hydrogenphosphate + 0.48461 Diphosphate in the cytosol. biomassPan, no gene assigned.